Valine, leucine and isoleucine degradation - Bacillus amyloliquefaciens LL3
KEGG pathway bql00280
Organism: Bacillus amyloliquefaciens LL3 (Prokaryotes > Bacteria > Bacilli > Bacillus)
Projected from a reference pathway through KEGG orthologs, so not all of it need apply to this organism.
Class: Metabolism > Amino acid metabolism

Leucine degradation, leucine => acetoacetate + acetyl-CoA (module M00036, partly present):
1. L-Leucine <=> 4-Methyl-2-oxopentanoate. L-Leucine + 2-Oxoglutarate <=> 4-Methyl-2-oxopentanoate + L-Glutamate (R01090, EC 2.6.1.42). Catalysed by branched-chain amino acid aminotransferase: ybgE (LL3_00225), ilvK (LL3_04003).
2. 4-Methyl-2-oxopentanoate + Enzyme N6-(lipoyl)lysine => [Dihydrolipoyllysine-residue (2-methylpropanoyl)transferase] S-(3-methylbutanoyl)dihydrolipoyllysine. 4-Methyl-2-oxopentanoate + Thiamin diphosphate <=> 3-Methyl-1-hydroxybutyl-ThPP + CO2 (R07601, EC 1.2.4.4). Catalysed by 2-oxoisovalerate dehydrogenase E1 component subunit alpha: bkdA (LL3_02591); 2-oxoisovalerate dehydrogenase E1 component subunit beta: bkdA (LL3_02590). Then: 3-Methyl-1-hydroxybutyl-ThPP + Enzyme N6-(lipoyl)lysine <=> [Dihydrolipoyllysine-residue (2-methylpropanoyl)transferase] S-(3-methylbutanoyl)dihydrolipoyllysine + Thiamin diphosphate (R07602, EC 1.2.4.4). Catalysed by 2-oxoisovalerate dehydrogenase E1 component subunit alpha: bkdA; 2-oxoisovalerate dehydrogenase E1 component subunit beta: bkdA.
3. [Dihydrolipoyllysine-residue (2-methylpropanoyl)transferase] S-(3-methylbutanoyl)dihydrolipoyllysine => 3-Methylbutanoyl-CoA + Enzyme N6-(dihydrolipoyl)lysine. 3-Methylbutanoyl-CoA + Enzyme N6-(dihydrolipoyl)lysine <=> CoA + [Dihydrolipoyllysine-residue (2-methylpropanoyl)transferase] S-(3-methylbutanoyl)dihydrolipoyllysine (R04097, EC 2.3.1.168). Catalysed by 2-oxoisovalerate dehydrogenase E2 component (dihydrolipoyl transacylase): bkdB (LL3_02589).
4. Enzyme N6-(dihydrolipoyl)lysine => Enzyme N6-(lipoyl)lysine. Enzyme N6-(dihydrolipoyl)lysine + NAD+ <=> Enzyme N6-(lipoyl)lysine + NADH + H+ (R07618, EC 1.8.1.4). Catalysed by dihydrolipoyl dehydrogenase: acoL (LL3_00840), pdhD (LL3_01567), lpdV (LL3_02592).
5. From the product of step 3: 3-Methylbutanoyl-CoA => 3-Methylcrotonyl-CoA. Reaction R04095. No gene is listed for this step.
6. 3-Methylcrotonyl-CoA => 3-Methylglutaconyl-CoA. Reaction R04138. No gene is listed for this step.
7. 3-Methylglutaconyl-CoA <=> (S)-3-Hydroxy-3-methylglutaryl-CoA. Reaction R02085. No gene is listed for this step.
8. (S)-3-Hydroxy-3-methylglutaryl-CoA => Acetoacetate. (S)-3-Hydroxy-3-methylglutaryl-CoA <=> Acetyl-CoA + Acetoacetate (R01360, EC 4.1.3.4). Catalysed by hydroxymethylglutaryl-CoA lyase: yngG (LL3_02020).

Further reactions:
Propanoyl-CoA => (S)-Methylmalonyl-CoA. ATP + Propanoyl-CoA + HCO3- <=> ADP + Orthophosphate + (S)-Methylmalonyl-CoA (R01859, EC 6.4.1.3). Catalysed by propionyl-CoA carboxylase beta subunit: yqjD (LL3_02580).
(S)-Methylmalonyl-CoA <=> (R)-Methylmalonyl-CoA. (R)-Methylmalonyl-CoA <=> (S)-Methylmalonyl-CoA (R02765, EC 5.1.99.1). Catalysed by methylmalonyl-CoA/ethylmalonyl-CoA epimerase: yqjC (LL3_02581).
L-Leucine <=> 4-Methyl-2-oxopentanoate. L-Leucine + H2O + NAD+ <=> 4-Methyl-2-oxopentanoate + Ammonia + NADH + H+ (R01088, EC 1.4.1.9). Catalysed by leucine dehydrogenase: bcd (LL3_02594).
3-Methyl-2-oxobutanoic acid + Thiamin diphosphate => 2-Methyl-1-hydroxypropyl-ThPP. 3-Methyl-2-oxobutanoic acid + Thiamin diphosphate <=> 2-Methyl-1-hydroxypropyl-ThPP + CO2 (R07599, EC 1.2.4.4). Catalysed by 2-oxoisovalerate dehydrogenase E1 component subunit alpha: bkdA; 2-oxoisovalerate dehydrogenase E1 component subunit beta: bkdA.
2-Methyl-1-hydroxypropyl-ThPP + Enzyme N6-(lipoyl)lysine <=> [Dihydrolipoyllysine-residue (2-methylpropanoyl)transferase] S-(2-methylpropanoyl)dihydrolipoyllysine + Thiamin diphosphate (R07600, EC 1.2.4.4). Catalysed by 2-oxoisovalerate dehydrogenase E1 component subunit alpha: bkdA; 2-oxoisovalerate dehydrogenase E1 component subunit beta: bkdA.
(S)-3-Methyl-2-oxopentanoic acid + Thiamin diphosphate => 2-Methyl-1-hydroxybutyl-ThPP. (S)-3-Methyl-2-oxopentanoic acid + Thiamin diphosphate <=> 2-Methyl-1-hydroxybutyl-ThPP + CO2 (R07603, EC 1.2.4.4). Catalysed by 2-oxoisovalerate dehydrogenase E1 component subunit alpha: bkdA; 2-oxoisovalerate dehydrogenase E1 component subunit beta: bkdA.
Enzyme N6-(lipoyl)lysine + 2-Methyl-1-hydroxybutyl-ThPP => [Dihydrolipoyllysine-residue (2-methylpropanoyl)transferase] S-(2-methylbutanoyl)dihydrolipoyllysine + Thiamin diphosphate. 2-Methyl-1-hydroxybutyl-ThPP + Enzyme N6-(lipoyl)lysine <=> [Dihydrolipoyllysine-residue (2-methylpropanoyl)transferase] S-(2-methylbutanoyl)dihydrolipoyllysine + Thiamin diphosphate (R07604, EC 1.2.4.4). Catalysed by 2-oxoisovalerate dehydrogenase E1 component subunit alpha: bkdA; 2-oxoisovalerate dehydrogenase E1 component subunit beta: bkdA.
[Dihydrolipoyllysine-residue (2-methylpropanoyl)transferase] S-(2-methylbutanoyl)dihydrolipoyllysine => (S)-2-Methylbutanoyl-CoA + Enzyme N6-(dihydrolipoyl)lysine. (S)-2-Methylbutanoyl-CoA + Enzyme N6-(dihydrolipoyl)lysine <=> CoA + [Dihydrolipoyllysine-residue (2-methylpropanoyl)transferase] S-(2-methylbutanoyl)dihydrolipoyllysine (R03174, EC 2.3.1.168). Catalysed by 2-oxoisovalerate dehydrogenase E2 component (dihydrolipoyl transacylase): bkdB.
2-Methylacetoacetyl-CoA => Propanoyl-CoA + Acetyl-CoA. Propanoyl-CoA + Acetyl-CoA <=> CoA + 2-Methylacetoacetyl-CoA (R00927, EC 2.3.1.16). Catalysed by acetyl-CoA acyltransferase: fadA (LL3_03403).
Acetyl-CoA <=> Acetoacetyl-CoA. 2 Acetyl-CoA <=> CoA + Acetoacetyl-CoA (R00238, EC 2.3.1.16, 2.3.1.9). Catalysed by acetyl-CoA C-acetyltransferase: yhfS (LL3_01121), mmgA (LL3_02603); acetyl-CoA acyltransferase: fadA.
[Dihydrolipoyllysine-residue (2-methylpropanoyl)transferase] S-(2-methylpropanoyl)dihydrolipoyllysine => 2-Methylpropanoyl-CoA + Enzyme N6-(dihydrolipoyl)lysine. 2-Methylpropanoyl-CoA + Enzyme N6-(dihydrolipoyl)lysine <=> CoA + [Dihydrolipoyllysine-residue (2-methylpropanoyl)transferase] S-(2-methylpropanoyl)dihydrolipoyllysine (R02662, EC 2.3.1.168). Catalysed by 2-oxoisovalerate dehydrogenase E2 component (dihydrolipoyl transacylase): bkdB.
(S)-Methylmalonate semialdehyde => Methylmalonate. (S)-Methylmalonate semialdehyde + NAD+ + H2O <=> Methylmalonate + NADH + H+ (R03869, EC 1.2.1.3). Catalysed by aldehyde dehydrogenase (NAD+): dhaS (LL3_02102), aldX (LL3_04121).
Acetoacetate <=> Acetoacetyl-CoA. Succinyl-CoA + Acetoacetate <=> Succinate + Acetoacetyl-CoA (R00410, EC 2.8.3.5). Catalysed by 3-oxoacid CoA-transferase subunit A: scoA (LL3_02008); 3-oxoacid CoA-transferase subunit B: scoB (LL3_02007).
L-Valine <=> 3-Methyl-2-oxobutanoic acid. L-Valine + 2-Oxoglutarate <=> 3-Methyl-2-oxobutanoic acid + L-Glutamate (R01214, EC 2.6.1.42). Catalysed by branched-chain amino acid aminotransferase: ybgE, ilvK.
L-Valine <=> 3-Methyl-2-oxobutanoic acid. L-Valine + H2O + NAD+ <=> 3-Methyl-2-oxobutanoic acid + Ammonia + NADH + H+ (R01434, EC 1.4.1.9). Catalysed by leucine dehydrogenase: bcd.
2-Methyl-3-oxopropanoate => Propanoyl-CoA. 2-Methyl-3-oxopropanoate + CoA + NAD+ <=> Propanoyl-CoA + CO2 + NADH + H+ (R00922, EC 1.2.1.27). Catalysed by malonate-semialdehyde dehydrogenase (acetylating) / methylmalonate-semialdehyde dehydrogenase: mmsA (LL3_04111).
L-Isoleucine <=> (S)-3-Methyl-2-oxopentanoic acid. L-Isoleucine + 2-Oxoglutarate <=> (S)-3-Methyl-2-oxopentanoic acid + L-Glutamate (R02199, EC 2.6.1.42). Catalysed by branched-chain amino acid aminotransferase: ybgE, ilvK.
L-3-Aminoisobutanoate <=> (S)-Methylmalonate semialdehyde. L-3-Aminoisobutanoate + 2-Oxoglutarate <=> (S)-Methylmalonate semialdehyde + L-Glutamate (R04188, EC 2.6.1.22). Catalysed by 4-aminobutyrate aminotransferase / (S)-3-amino-2-methylpropionate transaminase / 5-aminovalerate transaminase: gabT (LL3_00373).
